AGORA2 Salmonella enterica subsp enterica serovar Montevideo str 42N: Lysine metabolism
Organism: Salmonella enterica subsp enterica serovar Montevideo str 42N
21 reactions and 25 genes.

- 2-oxoadipate(2-) + CoA + NAD+ -> CO2 + glutaryl-CoA(5-) + NADH in the cytosol. 2-oxodipate:lipoamide 2-oxidoreductase(decarboxylating and acceptor-succinylating), encoded by WP_000972971.1.
- N2-Acetyl-L-aminoadipyl-delta-phosphate + NADPH -> N2-Acetyl-L-aminoadipate semialdehyde + NADP+ + phosphate in the cytosol. Lysine biosynthesis AAA pathway 2/AcetylCoA to Lysine, encoded by WP_001289141.1 or SEEM42N_RS44205 or WP_000799940.1.
- H2O + Lysopine + NADP+ <-> H+ + L-lysine + NADPH + Pyruvate in the cytosol. N2-(D-1-carboxylethyl)-L-lysine:NADP+ oxidoreductase (L-lysine-forming), encoded by WP_000412193.1 or SEEM42N_RS25275.
- L-lysine <-> (3S)-3,6-Diaminohexanoate in the cytosol. Lysine 2,3-aminomutase (EC 5.4.3.2), encoded by SEEM42N_RS42575.
- H+ + L-lysine -> 1,5-Diaminopentane + CO2 in the cytosol. lysine decarboxylase (EC 4.1.1.18), encoded by (WP_001278580.1 or WP_000978689.1) or SEEM42N_RS35385 or SEEM42N_RS36950.
- 1,5-Diaminopentane + 2-Oxoglutarate -> L-glutamate + H2O + H+ + Piperideine in the cytosol. Cadaverine aminotranferase, no gene assigned.
- 5-Aminopentanoate + 2-Oxoglutarate <-> L-glutamate + 5-Oxopentanoate in the cytosol. 5-aminopentanoate:2-oxoglutarate aminotransferase (EC 2.6.1.48), no gene assigned.
- 2-Oxoglutarate + N-Succinyl-LL-2,6-diaminoheptanedioate <-> L-glutamate + N-Succinyl-2-L-amino-6-oxoheptanedioate in the cytosol. succinyldiaminopimelate transaminase (EC 2.6.1.17), encoded by 763921.3.4321_8.peg.
- H2O + NAD+ + 5-Oxopentanoate <-> Glutarate + 2 H+ + NADH in the cytosol. glutarate-semialdehyde:NAD+ oxidoreductase (EC 1.2.1.20), no gene assigned.
- ATP + CoA + Glutarate -> ADP + glutaryl-CoA(5-) + phosphate in the cytosol. glutaryl-CoA synthetase (EC 6.2.1.6), no gene assigned.
- 2 H2O + NAD+ + Piperideine -> 5-Aminopentanoate + H+ + NADH in the cytosol. Piperideine dehydrogenase (EC 1.5.1), no gene assigned.
- L-lysine <-> D-lysine in the cytosol. Lysine racemase, encoded by SEEM42N_RS37700 or SEEM42N_RS24565.
- L-Aspartate 4-semialdehyde + Pyruvate <-> 4-hydroxy-tetrahydrodipicolinate + H2O + H+ in the cytosol. 4-hydroxy-tetrahydrodipicolinate synthase, encoded by 763921.3.2460.peg.
- 4-hydroxy-tetrahydrodipicolinate + H+ + NADH <-> H2O + NAD+ + 2,3,4,5-Tetrahydrodipicolinate in the cytosol. 4-hydroxy-tetrahydrodipicolinate reductase, encoded by 763921.3.4476.peg.
- H2O + Succinyl-CoA + 2,3,4,5-Tetrahydrodipicolinate -> CoA + N-Succinyl-2-L-amino-6-oxoheptanedioate in the cytosol. tetrahydrodipicolinate succinylase (EC 2.3.1.117), encoded by 763921.3.4641.peg.
- H2O + N6-Acetyl-LL-2,6-diaminoheptanedioate <-> LL-2,6-Diaminoheptanedioate + Acetate in the cytosol. N-acetyl-L,L-diaminopimelate deacetylase (EC 3.5.1.47), encoded by 763921.3.2818_17.peg.
- LL-2,6-Diaminoheptanedioate <-> meso-2,6-Diaminoheptanedioate in the cytosol. diaminopimelate epimerase (EC 5.1.1.7), encoded by SEEM42N_RS37535 or WP_001160671.1.
- meso-2,6-Diaminoheptanedioate + H+ -> CO2 + L-lysine in the cytosol. diaminopimelate decarboxylase (EC 4.1.1.20), encoded by 763921.3.120_21.peg or 763921.3.2667_21.peg or 763921.3.2828_22.peg.
- S-Adenosyl-L-methionine + Peptidyl-L-lysine -> Protein N6-Methyl-L-Lysine + S-Adenosyl-L-homocysteine in the cytosol. HMR 6975 (EC 2.1.1.43), encoded by SEEM42N_RS25080.
- Protein N6-Methyl-L-Lysine + S-Adenosyl-L-methionine -> Protein N6,N6-dimethyl-L-lysine + S-Adenosyl-L-homocysteine in the cytosol. S-Adenosyl-L-Methionine:Cytochrome-C-L-Lysine N6-Methyltransferase (EC 2.1.1.43), encoded by SEEM42N_RS25080.
- H2O + N-Succinyl-LL-2,6-diaminoheptanedioate -> LL-2,6-Diaminoheptanedioate + Succinate in the cytosol. succinyl-diaminopimelate desuccinylase (EC 3.5.1.18), encoded by 763921.3.2466.peg.

Genes: WP_000972971.1, 763921.3.4476.peg, 763921.3.2460.peg, WP_001289141.1, SEEM42N_RS44205, WP_000799940.1, WP_000412193.1, SEEM42N_RS25275, 763921.3.2818_17.peg, 763921.3.120_21.peg, 763921.3.2667_21.peg, 763921.3.2828_22.peg, SEEM42N_RS37535, WP_001160671.1, SEEM42N_RS25080, SEEM42N_RS42575, WP_001278580.1, WP_000978689.1, SEEM42N_RS35385, SEEM42N_RS36950, SEEM42N_RS37700, SEEM42N_RS24565, 763921.3.2466.peg, 763921.3.4321_8.peg, 763921.3.4641.peg